Pyrimidine metabolism in an organism or community that the file does not name
Subsystem of BOFsensitivity_Yl (jdtibochab/sensitivityAnalysis), a genome-scale metabolic model of an organism or community that the file does not name. It holds 75 reactions and 34 genes.

1. ATP:CDP phosphotransferase, mitochondria
   ATP + CDP → ADP + CTP  (mitochondrion)
   Genes: (maker_Scaffold_431-augustus-gene-0.25) or (maker_Scaffold_1758-augustus-gene-0.14)

2. ATP:CMP phosphotransferase
   ATP + CMP → ADP + CDP  (cytosol)
   Genes: maker_Scaffold_123-augustus-gene-0.233

3. ATP:CDP phosphotransferase
   ATP + CDP → ADP + CTP  (cytosol)
   Genes: (maker_Scaffold_431-augustus-gene-0.25) or (maker_Scaffold_1758-augustus-gene-0.14)

4. CTP phosphohydrolase
   CTP + H2O → CDP + H+ + Phosphate  (cytosol)
   Genes: genemark_Scaffold_651-abinit-gene-0.33

5. CDP phosphohydrolase, EC 3.6.1.5, 3.6.1.6
   CDP + H2O → CMP + H+ + Phosphate  (cytosol)
   Genes: genemark_Scaffold_651-abinit-gene-0.33

6. 2'-Deoxycytidine diphosphate:oxidized-thioredoxin 2'-oxidoreductase
   CDP + Reduced thioredoxin → dCDP + H2O + Oxidized thioredoxin  (cytosol)
   Genes: (augustus_masked_Scaffold_13-abinit-gene-0.17 and genemark_Scaffold_704-abinit-gene-0.31 and genemark_Scaffold_24-abinit-gene-0.26) or (augustus_masked_Scaffold_13-abinit-gene-0.17 and genemark_Scaffold_704-abinit-gene-0.31 and augustus_masked_Scaffold_89-abinit-gene-1.30)

7. ATP:dCDP phosphotransferase
   ATP + dCDP → ADP + dCTP  (cytosol)
   Genes: (maker_Scaffold_431-augustus-gene-0.25) or (maker_Scaffold_1758-augustus-gene-0.14)

8. dCTP:cytidine 5'-phosphotransferase, EC 2.7.1.48
   Cytidine + dCTP → CMP + dCDP + H+  (cytosol)
   Genes: maker_Scaffold_2053-augustus-gene-0.13

9. dCTP:uridine 5'-phosphotransferase, EC 2.7.1.48
   dCTP + Uridine → dCDP + H+ + UMP  (cytosol)
   Genes: maker_Scaffold_2053-augustus-gene-0.13

10. UMP kinase, EC 2.7.4.14, 2.7.4.22, 2.7.4.4
   ATP + UMP → ADP + UDP  (cytosol)
   Genes: maker_Scaffold_123-augustus-gene-0.233

11. Uridine 5'-monophosphate phosphohydrolase
   H2O + UMP → Phosphate + Uridine  (cytosol)
   Genes: (maker_Scaffold_336-augustus-gene-0.62) or (maker_Scaffold_1250-snap-gene-0.72)

12. ATP:uridine 5'-phosphotransferase
   ATP + Uridine → ADP + H+ + UMP  (cytosol)
   Genes: maker_Scaffold_2053-augustus-gene-0.13

13. uracil phosphoribosyltransferase
   Diphosphate + UMP ⇌ 5-Phospho-alpha-D-ribose 1-diphosphate + Uracil  (cytosol)

14. orotate phosphoribosyltransferase
   Orotidine 5'-phosphate + Diphosphate ⇌ Orotate + 5-Phospho-alpha-D-ribose 1-diphosphate  (cytosol)
   Genes: genemark_Scaffold_756-abinit-gene-0.11

15. dihydroorotate oxidase
   (S)-Dihydroorotate + O2 ⇌ Hydrogen peroxide + Orotate  (cytosol)
   Genes: maker_Scaffold_1105-augustus-gene-0.51

16. uridine phosphorylase
   Phosphate + Uridine ⇌ alpha-D-Ribose 1-phosphate + Uracil  (cytosol)
   Genes: snap_masked_Scaffold_556-abinit-gene-0.35

17. dATP:uridine 5'-phosphotransferase, EC 2.7.1.48
   dATP + Uridine → dADP + H+ + UMP  (cytosol)
   Genes: maker_Scaffold_2053-augustus-gene-0.13

18. dGTP:uridine 5'-phosphotransferase, EC 2.7.1.48
   dGTP + Uridine → dGDP + H+ + UMP  (cytosol)
   Genes: maker_Scaffold_2053-augustus-gene-0.13

19. dTTP:uridine 5'-phosphotransferase, EC 2.7.1.48
   dTTP + Uridine → dTDP + H+ + UMP  (cytosol)
   Genes: maker_Scaffold_2053-augustus-gene-0.13

20. ATP:dTDP phosphotransferase
   ATP + dTDP → ADP + dTTP  (cytosol)
   Genes: (maker_Scaffold_431-augustus-gene-0.25) or (maker_Scaffold_1758-augustus-gene-0.14)

21. dTTP nucleotidohydrolase
   dTTP + H2O → dTDP + H+ + Phosphate  (cytosol)
   Genes: genemark_Scaffold_651-abinit-gene-0.33

22. dTDP phosphohydrolase, EC 3.6.1, 3.6.1.5
   dTDP + H2O → dTMP + H+ + Phosphate  (cytosol)
   Genes: genemark_Scaffold_651-abinit-gene-0.33

23. ATP:dTMP phosphotransferase
   ATP + dTMP → ADP + dTDP  (cytosol)
   Genes: maker_Scaffold_81-snap-gene-0.140

24. Thymidylate 5'-phosphohydrolase
   dTMP + H2O → Phosphate + Thymidine  (cytosol)
   Genes: (maker_Scaffold_336-augustus-gene-0.62) or (maker_Scaffold_1250-snap-gene-0.72)

25. ATP:thymidine 5'-phosphotransferase, EC 2.7.1.145, 2.7.1.21
   ATP + Thymidine → ADP + dTMP + H+  (cytosol)
   Genes: maker_Scaffold_439-augustus-gene-0.185

26. dTTP:cytidine 5'-phosphotransferase, EC 2.7.1.48
   Cytidine + dTTP → CMP + dTDP + H+  (cytosol)
   Genes: maker_Scaffold_2053-augustus-gene-0.13

27. dUTP:uridine 5'-phosphotransferase, EC 2.7.1.48
   dUTP + Uridine → dUDP + H+ + UMP  (cytosol)
   Genes: maker_Scaffold_2053-augustus-gene-0.13

28. ATP:dUDP phosphotransferase
   ATP + dUDP → ADP + dUTP  (cytosol)
   Genes: (maker_Scaffold_431-augustus-gene-0.25) or (maker_Scaffold_1758-augustus-gene-0.14)

29. dUTP:cytidine 5'-phosphotransferase, EC 2.7.1.48
   Cytidine + dUTP → CMP + dUDP + H+  (cytosol)
   Genes: maker_Scaffold_2053-augustus-gene-0.13

30. dUTP nucleotidohydrolase
   dUTP + H2O → dUMP + H+ + Diphosphate  (cytosol)
   Genes: genemark_Scaffold_1331-abinit-gene-0.9

31. dTMP kinase, EC 2.7.4.12, 2.7.4.13, 2.7.4.9
   ATP + dUMP → ADP + dUDP  (cytosol)
   Genes: maker_Scaffold_81-snap-gene-0.140

32. 2'-Deoxyuridine 5'-monophosphate phosphohydrolase, EC 3.1.3.5, 3.1.3.89
   dUMP + H2O → Deoxyuridine + Phosphate  (cytosol)
   Genes: (maker_Scaffold_336-augustus-gene-0.62) or (maker_Scaffold_1250-snap-gene-0.72)

33. ATP:deoxyuridine 5'-phosphotransferase, EC 2.7.1.145, 2.7.1.21
   ATP + Deoxyuridine → ADP + dUMP + H+  (cytosol)
   Genes: maker_Scaffold_439-augustus-gene-0.185

34. GTP:uridine 5'-phosphotransferase
   GTP + Uridine → GDP + H+ + UMP  (cytosol)
   Genes: maker_Scaffold_2053-augustus-gene-0.13

35. ITP:uridine 5'-phosphotransferase
   ITP + Uridine → H+ + IDP + UMP  (cytosol)
   Genes: maker_Scaffold_2053-augustus-gene-0.13

36. UTP:uridine 5'-phosphotransferase, EC 2.7.1.48
   Uridine + UTP → H+ + UDP + UMP  (cytosol)
   Genes: maker_Scaffold_2053-augustus-gene-0.13

37. dCTP nucleotidohydrolase
   dCTP + H2O → dCMP + H+ + Diphosphate  (cytosol)
   Genes: genemark_Scaffold_1006-abinit-gene-0.10

38. ATP:dCMP phosphotransferase
   ATP + dCMP → ADP + dCDP  (cytosol)
   Genes: maker_Scaffold_123-augustus-gene-0.233

39. dCMP aminohydrolase
   dCMP + H+ + H2O → dUMP + Ammonium  (cytosol)
   Genes: genemark_Scaffold_1020-abinit-gene-0.25

40. 2'-Deoxycytidine 5'-monophosphate phosphohydrolase
   dCMP + H2O → Deoxycytidine + Phosphate  (cytosol)
   Genes: (maker_Scaffold_336-augustus-gene-0.62) or (maker_Scaffold_1250-snap-gene-0.72)

41. Deoxycytidine aminohydrolase
   Deoxycytidine + H+ + H2O → Deoxyuridine + Ammonium  (cytosol)
   Genes: maker_Scaffold_1493-augustus-gene-0.32

42. deoxycytidine kinase
   ATP + Deoxycytidine ⇌ ADP + dCMP + H+  (cytosol)
   Genes: maker_Scaffold_1202-augustus-gene-0.37

43. thioredoxin-disulfide reductase, cytosol
   H+ + NADPH + Oxidized thioredoxin → NADP+ + Reduced thioredoxin  (cytosol)
   Genes: (genemark_Scaffold_24-abinit-gene-0.26 and genemark_Scaffold_123-abinit-gene-0.59) or (maker_Scaffold_234-snap-gene-0.216) or (augustus_masked_Scaffold_89-abinit-gene-1.30 and genemark_Scaffold_123-abinit-gene-0.59)

44. 2'-Deoxycytidine 5'-triphosphate:oxydized-thioredoxin 2'-oxidoreductase
   CTP + Reduced thioredoxin → dCTP + H2O + Oxidized thioredoxin  (cytosol)

45. 2'-Deoxyuridine 5'-diphosphate:oxidized-thioredoxin 2'-oxidoreductase
   Reduced thioredoxin + UDP → dUDP + H2O + Oxidized thioredoxin  (cytosol)
   Genes: (augustus_masked_Scaffold_13-abinit-gene-0.17 and genemark_Scaffold_704-abinit-gene-0.31 and genemark_Scaffold_24-abinit-gene-0.26) or (augustus_masked_Scaffold_13-abinit-gene-0.17 and genemark_Scaffold_704-abinit-gene-0.31 and augustus_masked_Scaffold_89-abinit-gene-1.30)

46. 2'-Deoxyuridine 5'-triphosphate:oxydized-thioredoxin 2'-oxidoreductase
   Reduced thioredoxin + UTP → dUTP + H2O + Oxidized thioredoxin  (cytosol)

47. ATP:dCDP phosphotransferase, mitochondria
   ATP + dCDP → ADP + dCTP  (mitochondrion)
   Genes: (maker_Scaffold_431-augustus-gene-0.25) or (maker_Scaffold_1758-augustus-gene-0.14)

48. ATP:dTDP phosphotransferase, mitochondria
   ATP + dTDP → ADP + dTTP  (mitochondrion)
   Genes: (maker_Scaffold_431-augustus-gene-0.25) or (maker_Scaffold_1758-augustus-gene-0.14)

49. ATP:dUDP phosphotransferase, mitochondria
   ATP + dUDP → ADP + dUTP  (mitochondrion)
   Genes: (maker_Scaffold_431-augustus-gene-0.25) or (maker_Scaffold_1758-augustus-gene-0.14)

50. ATP:UDP phosphotransferase
   ATP + UDP → ADP + UTP  (cytosol)
   Genes: (maker_Scaffold_431-augustus-gene-0.25) or (maker_Scaffold_1758-augustus-gene-0.14)

51. UTP:ammonia ligase (ADP-forming)
   ATP + Ammonium + UTP → ADP + CTP + 2 H+ + Phosphate  (cytosol)
   Genes: maker_Scaffold_835-augustus-gene-0.87

52. UTP:cytidine 5'-phosphotransferase, EC 2.7.1.48
   Cytidine + UTP → CMP + H+ + UDP  (cytosol)
   Genes: maker_Scaffold_2053-augustus-gene-0.13

53. UTP:L-glutamine amido-ligase (ADP-forming)
   ATP + L-Glutamine + H2O + UTP → ADP + CTP + L-Glutamate + 2 H+ + Phosphate  (cytosol)
   Genes: maker_Scaffold_835-augustus-gene-0.87

54. UTP phosphohydrolase
   H2O + UTP → H+ + Phosphate + UDP  (cytosol)
   Genes: genemark_Scaffold_651-abinit-gene-0.33

55. Uridine triphosphate pyrophosphohydrolase
   H2O + UTP → H+ + Diphosphate + UMP  (cytosol)

56. ATP:UDP phosphotransferase, mitochondria
   ATP + UDP → ADP + UTP  (mitochondrion)
   Genes: (maker_Scaffold_431-augustus-gene-0.25) or (maker_Scaffold_1758-augustus-gene-0.14)

57. Cytidine-5'-monophosphate phosphohydrolase
   CMP + H2O → Cytidine + Phosphate  (cytosol)
   Genes: (maker_Scaffold_336-augustus-gene-0.62) or (maker_Scaffold_1250-snap-gene-0.72)

58. ATP:cytidine 5'-phosphotransferase
   ATP + Cytidine → ADP + CMP + H+  (cytosol)
   Genes: maker_Scaffold_2053-augustus-gene-0.13

59. cytidine deaminase
   Cytidine + H+ + H2O → Ammonium + Uridine  (cytosol)
   Genes: maker_Scaffold_1493-augustus-gene-0.32

60. Cytidine ribohydrolase
   Cytidine + H2O → Cytosine + D-Ribose  (cytosol)
   Genes: genemark_Scaffold_851-abinit-gene-0.10

61. cytosine deaminase
   Cytosine + H+ + H2O → Ammonium + Uracil  (cytosol)
   Genes: (genemark_Scaffold_1485-abinit-gene-0.5) or (genemark_Scaffold_1020-abinit-gene-0.25)

62. dATP:cytidine 5'-phosphotransferase, EC 2.7.1.48
   Cytidine + dATP → CMP + dADP + H+  (cytosol)
   Genes: maker_Scaffold_2053-augustus-gene-0.13

63. dGTP:cytidine 5'-phosphotransferase, EC 2.7.1.48
   Cytidine + dGTP → CMP + dGDP + H+  (cytosol)
   Genes: maker_Scaffold_2053-augustus-gene-0.13

64. GTP:cytidine 5'-phosphotransferase
   Cytidine + GTP → CMP + GDP + H+  (cytosol)
   Genes: maker_Scaffold_2053-augustus-gene-0.13

65. ITP:cytidine 5'-phosphotransferase, EC 2.7.1.48
   Cytidine + ITP → CMP + H+ + IDP  (cytosol)
   Genes: maker_Scaffold_2053-augustus-gene-0.13

66. hydrogen-carbonate:L-glutamine amido-ligase
   2 ATP + L-Glutamine + H2O + Bicarbonate → 2 ADP + Carbamoyl phosphate + L-Glutamate + 2 H+ + Phosphate  (cytosol)
   Genes: maker_Scaffold_556-augustus-gene-0.46 and augustus_masked_Scaffold_835-abinit-gene-0.5

67. aspartate carbamoyltransferase, cytosol, EC 2.1.3.2
   L-Aspartate + Carbamoyl phosphate → N-Carbamoyl-L-aspartate + Phosphate  (cytosol)
   Genes: genemark_Scaffold_2835-abinit-gene-0.1

68. hydrogen-carbonate:L-glutamine amido-ligase, mitochondria, EC 6.3.5.5
   2 ATP + L-Glutamine + H2O + Bicarbonate → 2 ADP + Carbamoyl phosphate + L-Glutamate + 2 H+ + Phosphate  (mitochondrion)
   Genes: maker_Scaffold_556-augustus-gene-0.46 and augustus_masked_Scaffold_835-abinit-gene-0.5

69. aspartate carbamoyltransferase, mitochondria, EC 2.1.3.2
   L-Aspartate + Carbamoyl phosphate → N-Carbamoyl-L-aspartate + Phosphate  (mitochondrion)
   Genes: genemark_Scaffold_2835-abinit-gene-0.1

70. dihydroorotase, EC 3.5.2.3
   N-Carbamoyl-L-aspartate ⇌ (S)-Dihydroorotate + H+ + H2O  (mitochondrion)
   Genes: genemark_Scaffold_335-abinit-gene-0.8

71. dihydroorotate oxidase, mitochondria, EC 1.3.99.11
   (S)-Dihydroorotate + H+ + O2 ⇌ Hydrogen peroxide + Orotate  (mitochondrion)
   Genes: maker_Scaffold_1105-augustus-gene-0.51

72. orotidine-5'-phosphate decarboxylase
   H+ + Orotidine 5'-phosphate → CO2 + UMP  (cytosol)
   Genes: genemark_Scaffold_756-abinit-gene-0.11

73. thioredoxin-disulfide reductase, chloroplast, EC 1.6.4.5, 1.8.1.9
   H+ + NADPH + Oxidized thioredoxin → NADP+ + Reduced thioredoxin  (chloroplast)
   Genes: (genemark_Scaffold_123-abinit-gene-0.59 and maker_Scaffold_324-augustus-gene-0.51) or (genemark_Scaffold_123-abinit-gene-0.59 and maker_Scaffold_1792-snap-gene-0.41) or (genemark_Scaffold_123-abinit-gene-0.59 and genemark_Scaffold_242-abinit-gene-0.5) or (genemark_Scaffold_123-abinit-gene-0.59 and augustus_masked_Scaffold_797-abinit-gene-0.1) or (genemark_Scaffold_123-abinit-gene-0.59) or (maker_Scaffold_234-snap-gene-0.216 and maker_Scaffold_324-augustus-gene-0.51) or (genemark_Scaffold_123-abinit-gene-0.59) or (maker_Scaffold_234-snap-gene-0.216 and maker_Scaffold_1792-snap-gene-0.41) or (maker_Scaffold_234-snap-gene-0.216 and genemark_Scaffold_242-abinit-gene-0.5) or (maker_Scaffold_234-snap-gene-0.216 and augustus_masked_Scaffold_797-abinit-gene-0.1)

74. UDP-glucose glucophosphohydrolase, EC 3.6.1.45, 3.6.1.8, 3.6.1.9
   H2O + UDP-glucose → D-Glucose 1-phosphate + 2 H+ + UMP  (cytosol)

75. UDP phosphohydrolase
   H2O + UDP → H+ + Phosphate + UMP  (cytosol)
   Genes: genemark_Scaffold_651-abinit-gene-0.33